One subsystem of 262 (emmaatlls/git_repository_emma), a genome-scale metabolic model of an organism or community that the file does not name: 43 reactions and 33 genes.
The model file names no subsystems; reactions are grouped by the subsystem or pathway that their identifiers have in BiGG, VMH, KEGG or MetaCyc, so a group may be only a fragment of its pathway.

- Acetoacetyl-ACP + H+ + Nicotinamide adenine dinucleotide phosphate - reduced <=> (3R)-3-Hydroxyacyl-[acyl-carrier protein] + Nicotinamide adenine dinucleotide phosphate in the cytosol. 3-oxoacyl-[acyl-carrier-protein] reductase (n-C4:0) (EC 1.1.1.100), encoded by HEJEAJ_00091 or HEJEAJ_01008 or HEJEAJ_01105 or HEJEAJ_01487.
- (3R)-3-Hydroxyacyl-[acyl-carrier protein] => But-2-enoyl-[acyl-carrier protein] + H2O in the cytosol. 3-hydroxyacyl-[acyl-carrier-protein] dehydratase (n-C4:0) (EC 4.2.1.58), encoded by HEJEAJ_00772 or HEJEAJ_03023.
- 2 D-Alanine + ATP <=> ADP + D-Alanyl-D-alanine + H+ + Phosphate in the cytosol. D-alanine-D-alanine ligase (reversible) (EC 6.3.2.4), encoded by HEJEAJ_02579.
- D-Alanyl-D-alanine + ATP + UDP-N-acetylmuramoyl-L-alanyl-D-gamma-glutamyl-meso-2,6-diaminopimelate => ADP + H+ + Phosphate + UDP-N-acetylmuramoyl-L-alanyl-D-glutamyl-meso-2,6-diaminopimeloyl-D-alanyl-D-alanine in the cytosol. UDP-N-acetylmuramoyl-L-alanyl-D-glutamyl-meso-2,6-diaminopimeloyl-D-alanyl-D-alanine synthetase (EC 6.3.2.10), encoded by HEJEAJ_02584.
- Undecaprenyl phosphate + UDP-N-acetylmuramoyl-L-alanyl-D-glutamyl-meso-2,6-diaminopimeloyl-D-alanyl-D-alanine => Undecaprenyl-diphospho-N-acetylmuramoyl-L-alanyl-D-glutamyl-meso-2,6-diaminopimeloyl-D-alanyl-D-alanine + UMP in the cytosol. Phospho-N-acetylmuramoyl-pentapeptide-transferase (meso-2,6-diaminopimelate) (EC 2.7.8.13), encoded by HEJEAJ_02583.
- UDP-N-acetyl-D-glucosamine + Undecaprenyl-diphospho-N-acetylmuramoyl-L-alanyl-D-glutamyl-meso-2,6-diaminopimeloyl-D-alanyl-D-alanine => H+ + Undecaprenyl-diphospho-N-acetylmuramoyl-(N-acetylglucosamine)-L-ala-D-glu-meso-2,6-diaminopimeloyl-D-ala-D-ala + UDP in the cytosol. UDP-N-acetylglucosamine-N-acetylmuramyl-(pentapeptide)pyrophosphoryl-undecaprenol N-acetylglucosamine transferase (EC 2.4.1.227), encoded by HEJEAJ_02581.
- ATP [cytosol] + Coenzyme A [cytosol] + Decanoate (n-C10:0) [periplasm] + H+ [periplasm] => AMP [cytosol] + Decanoyl-CoA (n-C10:0CoA) [cytosol] + H+ [cytosol] + Diphosphate [cytosol]. Fatty-acid-CoA ligase (decanoate transport via vectoral Co-A coupling), encoded by HEJEAJ_01393.
- Decanoyl-CoA (n-C10:0CoA) + H2O => Coenzyme A + Decanoate (n-C10:0) + H+ in the cytosol. Fatty-acid-CoA thioesterase (decanoate) (EC 3.1.2.2), encoded by HEJEAJ_00892.
- ATP [cytosol] + Coenzyme A [cytosol] + Dodecanoate (n-C12:0) [periplasm] + H+ [periplasm] => AMP [cytosol] + Dodecanoyl-CoA (n-C12:0CoA) [cytosol] + H+ [cytosol] + Diphosphate [cytosol]. Fatty-acid-CoA ligase (dodecanoate transport via vectoral Co-A coupling), encoded by HEJEAJ_01393.
- Dodecanoyl-CoA (n-C12:0CoA) + H2O => Coenzyme A + Dodecanoate (n-C12:0) + H+ in the cytosol. Fatty-acid-CoA thioesterase (dodecanoate) (EC 3.1.2.2), encoded by HEJEAJ_00892.
- ATP [cytosol] + Coenzyme A [cytosol] + H+ [periplasm] + Tetradecanoate (n-C14:0) [periplasm] => AMP [cytosol] + H+ [cytosol] + Diphosphate [cytosol] + Tetradecanoyl-CoA (n-C14:0CoA) [cytosol]. Fatty-acid-CoA ligase (tetradecanoate transport via vectoral Co-A coupling), encoded by HEJEAJ_01393.
- H2O + Tetradecanoyl-CoA (n-C14:0CoA) => Coenzyme A + H+ + Tetradecanoate (n-C14:0) in the cytosol. Fatty-acid-CoA thioesterase (tetradecanoate) (EC 3.1.2.2), encoded by HEJEAJ_00892 or HEJEAJ_03403.
- Acyl carrier protein + ATP + Tetradecanoate (n-C14:0) => AMP + Myristoyl-ACP (n-C14:0ACP) + Diphosphate in the cytosol. Acyl-[acyl-carrier-protein] synthetase (n-C14:0) (EC 6.2.1.20), encoded by HEJEAJ_00437 or HEJEAJ_01009.
- ATP [cytosol] + Coenzyme A [cytosol] + H+ [periplasm] + Tetradecenoate (n-C14:1) [periplasm] => AMP [cytosol] + H+ [cytosol] + Diphosphate [cytosol] + Tetradecenoyl-CoA (n-C14:1CoA) [cytosol]. Fatty-acid-CoA ligase (tetradecenoate transport via vectoral Co-A coupling), encoded by HEJEAJ_01393.
- H2O + Tetradecenoyl-CoA (n-C14:1CoA) => Coenzyme A + H+ + Tetradecenoate (n-C14:1) in the cytosol. Fatty-acid-CoA thioesterase (tetradecenoate), encoded by HEJEAJ_00892.
- ATP [cytosol] + Coenzyme A [cytosol] + H+ [periplasm] + Hexadecanoate (n-C16:0) [periplasm] => AMP [cytosol] + H+ [cytosol] + Palmitoyl-CoA (n-C16:0CoA) [cytosol] + Diphosphate [cytosol]. Fatty-acid-CoA ligase (hexadecanoate transport via vectoral Co-A coupling), encoded by HEJEAJ_01393.
- H2O + Palmitoyl-CoA (n-C16:0CoA) => Coenzyme A + H+ + Hexadecanoate (n-C16:0) in the cytosol. Fatty-acid-CoA thioesterase (hexadecanoate) (EC 3.1.2.2, 3.1.2.22), encoded by HEJEAJ_00418 or HEJEAJ_00892 or HEJEAJ_03403.
- Acyl carrier protein + ATP + Hexadecanoate (n-C16:0) => AMP + Palmitoyl-ACP (n-C16:0ACP) + Diphosphate in the cytosol. Acyl-[acyl-carrier-protein] synthetase  (n-C16:0) (EC 6.2.1.20), encoded by HEJEAJ_00437 or HEJEAJ_01009.
- ATP [cytosol] + Coenzyme A [cytosol] + H+ [periplasm] + Hexadecenoate (n-C16:1) [periplasm] => AMP [cytosol] + H+ [cytosol] + Hexadecenoyl-CoA (n-C16:1CoA) [cytosol] + Diphosphate [cytosol]. Fatty-acid-CoA ligase (hexadecenoate transport via vectoral Co-A coupling), encoded by HEJEAJ_01393.
- H2O + Hexadecenoyl-CoA (n-C16:1CoA) => Coenzyme A + H+ + Hexadecenoate (n-C16:1) in the cytosol. Fatty-acid-CoA thioesterase (hexadecenoate), encoded by HEJEAJ_00892 or HEJEAJ_03403.
- ATP [cytosol] + Coenzyme A [cytosol] + H+ [periplasm] + Octadecanoate (n-C18:0) [periplasm] => AMP [cytosol] + H+ [cytosol] + Diphosphate [cytosol] + Stearoyl-CoA (n-C18:0CoA) [cytosol]. Fatty-acid-CoA ligase (octadecanoate transport via vectoral Co-A coupling), encoded by HEJEAJ_01393.
- H2O + Stearoyl-CoA (n-C18:0CoA) => Coenzyme A + H+ + Octadecanoate (n-C18:0) in the cytosol. Fatty-acid-CoA thioesterase (octadecanoate) (EC 3.1.2.2), encoded by HEJEAJ_00892.
- ATP [cytosol] + Coenzyme A [cytosol] + H+ [periplasm] + Octadecenoate (n-C18:1) [periplasm] => AMP [cytosol] + H+ [cytosol] + Octadecenoyl-CoA (n-C18:1CoA) [cytosol] + Diphosphate [cytosol]. Fatty-acid-CoA ligase (octadecenoate transport via vectoral Co-A coupling), encoded by HEJEAJ_01393.
- H2O + Octadecenoyl-CoA (n-C18:1CoA) => Coenzyme A + H+ + Octadecenoate (n-C18:1) in the cytosol. Fatty-acid-CoA thioesterase (octadecenoate), encoded by HEJEAJ_00892.
- Acyl carrier protein + ATP + Octadecenoate (n-C18:1) => AMP + Cis-octadec-11-enoyl-[acyl-carrier protein] (n-C18:1) + Diphosphate in the cytosol. Acyl-[acyl-carrier-protein] synthetase  (n-C18:1), encoded by HEJEAJ_00437 or HEJEAJ_01009.
- ATP [cytosol] + Coenzyme A [cytosol] + H+ [periplasm] + Hexanoate (n-C6:0) [periplasm] => AMP [cytosol] + H+ [cytosol] + Hexanoyl-CoA (n-C6:0CoA) [cytosol] + Diphosphate [cytosol]. Fatty-acid-CoA ligase (hexanoate transport via vectoral Co-A coupling), encoded by HEJEAJ_01393.
- H2O + Hexanoyl-CoA (n-C6:0CoA) => Coenzyme A + H+ + Hexanoate (n-C6:0) in the cytosol. Fatty-acid-CoA thioesterase (hexanoate), encoded by HEJEAJ_00892.
- ATP [cytosol] + Coenzyme A [cytosol] + H+ [periplasm] + Octanoate (n-C8:0) [periplasm] => AMP [cytosol] + H+ [cytosol] + Octanoyl-CoA (n-C8:0CoA) [cytosol] + Diphosphate [cytosol]. Fatty-acid-CoA ligase (octanoate transport via vectoral Co-A coupling), encoded by HEJEAJ_01393.
- H2O + Octanoyl-CoA (n-C8:0CoA) => Coenzyme A + H+ + Octanoate (n-C8:0) in the cytosol. Fatty-acid-CoA thioesterase (octanoate), encoded by HEJEAJ_00892.
- Acetyl-CoA + D-Glucosamine 1-phosphate => N-Acetyl-D-glucosamine 1-phosphate + Coenzyme A + H+ in the cytosol. Glucosamine-1-phosphate N-acetyltransferase (EC 2.3.1.157, 2.3.1.4), encoded by HEJEAJ_03034.
- N-Acetyl-D-glucosamine 1-phosphate + H+ + UTP => Diphosphate + UDP-N-acetyl-D-glucosamine in the cytosol. UDP-N-acetylglucosamine diphosphorylase (EC 2.7.7.23), encoded by HEJEAJ_03034.
- Phosphoenolpyruvate + UDP-N-acetyl-D-glucosamine => Phosphate + UDP-N-acetyl-3-O-(1-carboxyvinyl)-D-glucosamine in the cytosol. UDP-N-acetylglucosamine 1-carboxyvinyltransferase (EC 2.5.1.7), encoded by HEJEAJ_00552.
- H+ + Nicotinamide adenine dinucleotide phosphate - reduced + UDP-N-acetyl-3-O-(1-carboxyvinyl)-D-glucosamine => Nicotinamide adenine dinucleotide phosphate + UDP-N-acetylmuramate in the cytosol. UDP-N-acetylenolpyruvoylglucosamine reductase (EC 1.3.1.98), encoded by HEJEAJ_01075.
- L-Alanine + ATP + UDP-N-acetylmuramate => ADP + H+ + Phosphate + UDP-N-acetylmuramoyl-L-alanine in the cytosol. UDP-N-acetylmuramoyl-L-alanine synthetase (EC 6.3.2.8), encoded by HEJEAJ_02580 or HEJEAJ_02729.
- ATP + D-Glutamate + UDP-N-acetylmuramoyl-L-alanine => ADP + H+ + Phosphate + UDP-N-acetylmuramoyl-L-alanyl-D-glutamate in the cytosol. UDP-N-acetylmuramoyl-L-alanyl-D-glutamate synthetase (EC 6.3.2.9), encoded by HEJEAJ_00609.
- Meso-2,6-Diaminoheptanedioate + ATP + UDP-N-acetylmuramoyl-L-alanyl-D-glutamate => ADP + H+ + Phosphate + UDP-N-acetylmuramoyl-L-alanyl-D-gamma-glutamyl-meso-2,6-diaminopimelate in the cytosol. UDP-N-acetylmuramoyl-L-alanyl-D-glutamyl-meso-2,6-diaminopimelate synthetase (EC 6.3.2.13), encoded by HEJEAJ_02585.
- D-Glucose 1-phosphate + H+ + UTP => Diphosphate + UDPglucose in the cytosol. UTP-glucose-1-phosphate uridylyltransferase (irreversible) (EC 2.7.7.64, 2.7.7.9), encoded by HEJEAJ_01537.
- D-Fructose 6-phosphate + L-Glutamine => D-Glucosamine 6-phosphate + L-Glutamate in the cytosol. Glutamine-fructose-6-phosphate transaminase (EC 2.6.1.16), encoded by HEJEAJ_03026 or HEJEAJ_03554.
- D-Glucosamine 1-phosphate <=> D-Glucosamine 6-phosphate in the cytosol. Phosphoglucosamine mutase (EC 5.4.2.10), encoded by HEJEAJ_01910 or HEJEAJ_03663.
- GDP + H+ + D-Mannose 1-phosphate => GDP-D-mannose + Phosphate in the cytosol. Mannose-1-phosphate guanylyltransferase (GDP) (EC 2.7.7.22), encoded by HEJEAJ_00563 or HEJEAJ_00565 or HEJEAJ_00903.
- GDP-D-mannose + H2O => GDP + H+ + D-Mannose in the cytosol. GDP-mannose mannosyl hydrolase, no gene assigned.
- H2O + 1D-myo-Inositol 1-phosphate => Myo-Inositol + Phosphate in the cytosol. Myo-inositol 1-phosphatase (EC 3.1.3.25), encoded by HEJEAJ_00715.
- H2O + Undecaprenyl diphosphate => H+ + Phosphate + Undecaprenyl phosphate in the cytosol. Undecaprenyl-diphosphatase, encoded by HEJEAJ_03449.

Subsystem: Cell Envelope Biosynthesis